D-Amino acid metabolism - Rickettsia prowazekii Katsinyian
KEGG pathway rps00470
Organism: Rickettsia prowazekii Katsinyian (Prokaryotes > Bacteria > Alphaproteobacteria > Rickettsia)
Projected from a reference pathway through KEGG orthologs, so not all of it need apply to this organism.
Class: Metabolism > Metabolism of other amino acids

## Reactions
L-Alanine <=> D-Alanine (R00401, EC 5.1.1.1). Catalysed by alanine racemase: alr (M9Y_00450).
D-Alanine => D-Alanyl-D-alanine. ATP + 2 D-Alanine <=> ADP + Orthophosphate + D-Alanyl-D-alanine (R01150, EC 6.3.2.4). Catalysed by D-alanine-D-alanine ligase: ddl (M9Y_01220).
D-Glutamate => UDP-N-acetylmuramoyl-L-alanyl-D-glutamate. ATP + UDP-N-acetylmuramoyl-L-alanine + D-Glutamate <=> ADP + Orthophosphate + UDP-N-acetylmuramoyl-L-alanyl-D-glutamate (R02783, EC 6.3.2.9). Catalysed by UDP-N-acetylmuramoylalanine--D-glutamate ligase: murD (M9Y_01995).
LL-2,6-Diaminoheptanedioate <=> meso-2,6-Diaminoheptanedioate (R02735, EC 5.1.1.7). Catalysed by diaminopimelate epimerase: dapF (M9Y_02020).
